SRR9206507.asm1 (Gibbons-Lab/2021_microbiome_course_data): Stickland Reaction
Organism: an organism or community that the file does not name
4 reactions and 3 genes.
The model file names no subsystems; reactions are grouped by the subsystem or pathway that their identifiers have in BiGG, VMH, KEGG or MetaCyc, so a group may be only a fragment of its pathway.

- (S)-3-Methyl-2-oxopentanoate + L-Glutamate <=> 2-Oxoglutarate + L-Isoleucine in the cytosol. Branched-chain-amino-acid transaminase, encoded by k141_12_252.
- 2-Oxoglutarate + D-Alanine <=> D-Glutamate + Pyruvate in the cytosol. D-alanine transaminase (EC 2.6.1.21), encoded by k141_1_275.
- (S)-3-Methyl-2-oxopentanoate + CoA + 4 H+ + NAD+ => CO2 + 2-methylbutanoyl-CoA + NADH in the cytosol. OIVD2E, no gene assigned.
- 3-Methyl-2-oxobutanoate + CoA + Oxidized ferredoxin => CO2 + Reduced ferredoxin + H+ + Isobutyryl-CoA in the cytosol. VOR2bE, encoded by k141_35_16.